# Galactose metabolism - Psychrobacter sp. G
KEGG pathway pso00052
Organism: Psychrobacter sp. G (Prokaryotes > Bacteria > other Gammaproteobacteria > Psychrobacter)
Derived from the reference map by orthology, which does not show that the pathway is active here.
Class: Metabolism > Carbohydrate metabolism

Reactions:
  UDP-alpha-D-galactose <=> UDP-glucose. UDP-glucose <=> UDP-alpha-D-galactose (R00291, EC 5.1.3.2). Catalysed by UDP-glucose 4-epimerase: PSYCG_00785.
  D-Glucose 1-phosphate <=> UDP-glucose. UTP + D-Glucose 1-phosphate <=> Diphosphate + UDP-glucose (R00289, EC 2.7.7.9). Catalysed by UTP--glucose-1-phosphate uridylyltransferase: PSYCG_00790.
  D-Glucose 1-phosphate <=> alpha-D-Glucose 6-phosphate (R00959, EC 5.4.2.2). Catalysed by phosphomannomutase / phosphoglucomutase: PSYCG_03185.
